iCY1106 (ModelSEED/ModelSEEDDatabase): Carbohydrate Metabolism:Glycolysis / Gluconeogenesis
Organism: an organism or community that the file does not name
21 reactions and 44 genes.

1. aldehyde dehydrogenase (NAD+), EC 1.2.1.3
   water + nad+ + acetaldehyde → 2 H+ + NADH + acetate  (cytoplasm)
   Genes: (MA-073-414) or (MA-115-3) or (MA-090-227) or (MA-173-218) or (MA-184-103)

2. acetyl-CoA synthetase, EC 6.2.1.1
   adenosine 5'-triphosphate + acetate + coenzyme a ⇌ adenosine 5'-monophosphate + diphosphate + acetyl coenzyme a  (cytoplasm)
   Genes: (MA-101-261) or (MA-139-252) or (MA-139-133)

3. aldehyde dehydrogenase [NAD(P)[c] +], EC 1.2.1.5
   water + acetaldehyde + nicotinamide adenine dinucleotide phosphate → 2 H+ + acetate + NADPH  (cytoplasm)
   Genes: (MA-173-218) or (MA-320-50)

4. Alcohol dehydrogenase (NADP[c] +), EC 1.1.1.2
   H+ + acetaldehyde + NADPH → nicotinamide adenine dinucleotide phosphate + ethanol  (cytoplasm)
   Genes: (MA-139-187) or (MA-189-159) or (MA-139-226) or (MA-139-258) or (MA-073-100)

5. Alcohol dehydrogenase, EC 1.1.1.1
   H+ + NADH + acetaldehyde ⇌ nad+ + ethanol  (cytoplasm)
   Genes: MA-073-100

6. acetyl-CoA synthetase, EC 6.2.1.1
   acetate + coenzyme a + adenosine 5'-triphosphate ⇌ acetyl coenzyme a + diphosphate + adenosine 5'-monophosphate  (mitochondrion)
   Genes: MA-139-133

7. Pyruvate dehydrogenase complex, EC 1.2.4.1, 2.3.1.12, 1.8.1.4
   coenzyme a + pyruvate + nad+ ⇌ acetyl coenzyme a + NADH + carbon dioxide  (mitochondrion)
   Genes: MA-162-147 and MA-189-376 and MA-153-271 and MA-120-88 and MA-173-20

8. acetyl-CoA synthetase, EC 6.2.1.1
   acetate + coenzyme a + adenosine 5'-triphosphate ⇌ acetyl coenzyme a + diphosphate + adenosine 5'-monophosphate  (peroxisome)
   Genes: (MA-101-261) or (MA-139-252)

9. Phosphoglucomutase, EC 5.4.2.2
   alpha-d-glucose 1-phosphate ⇌ alpha-d-glucose 6-phosphate  (cytoplasm)
   Genes: (MA-153-224) or (MA-139-271)

10. hexokinase, EC 2.7.1.1
   adenosine 5'-triphosphate + d-glucose ⇌ H+ + adenosine 5'-diphosphate + alpha-d-glucose 6-phosphate  (cytoplasm)
   Genes: (MA-101-420) or (MA-101-444) or (MA-101-592) or (MA-206-33) or (MA-270-202)

11. Phosphoglycerate kinase, EC 2.7.2.3
   adenosine 5'-diphosphate + 3-Phospho-D-glyceroyl phosphate ⇌ adenosine 5'-triphosphate + 3-phospho-D-glycerate  (cytoplasm)
   Genes: MA-210-246

12. Phosphoglycerate mutase, EC 5.4.2.1
   3-phospho-D-glycerate ⇌ 2-Phospho-D-glycerate  (cytoplasm)
   Genes: (MA-334-522) or (MA-153-429)

13. phosphopyruvate hydratase, EC 4.2.1.11
   H+ + 2-Phospho-D-glycerate ⇌ water + phosphoenolpyruvate  (cytoplasm)
   Genes: (MA-101-360) or (MA-153-446)

14. pyruvate kinase, EC 2.7.1.40
   adenosine 5'-diphosphate + phosphoenolpyruvate → adenosine 5'-triphosphate + pyruvate  (cytoplasm)
   Genes: (MA-090-219) or (MA-139-189)

15. 6-phosphofructokinase, EC 2.7.1.11
   adenosine 5'-triphosphate + beta-d-fructose 6-phosphate → H+ + adenosine 5'-diphosphate + beta-d-fructose 1,6-bisphosphate  (cytoplasm)
   Genes: MA-073-219

16. fructose-bisphosphatase, EC 3.1.3.11
   H+ + beta-d-fructose 1,6-bisphosphate + water → beta-d-fructose 6-phosphate + orthophosphate  (cytoplasm)
   Genes: MA-120-392

17. Glucose-6-phosphate isomerase, EC 5.3.1.9
   alpha-d-glucose 6-phosphate ⇌ beta-d-fructose 6-phosphate  (cytoplasm)
   Genes: MA-184-44

18. Fructose-bisphosphate aldolase, EC 4.1.2.13
   H+ + beta-d-fructose 1,6-bisphosphate ⇌ d-glyceraldehyde 3-phosphate + glycerone phosphate  (cytoplasm)
   Genes: (MA-055-178) or (MA-323-25)

19. triosephosphate isomerase (TIM), EC 5.3.1.1
   H+ + glycerone phosphate ⇌ d-glyceraldehyde 3-phosphate  (cytoplasm)
   Genes: (MA-162-389) or (MA-189-182)

20. glyceraldehyde-3-phosphate dehydrogenase, EC 1.2.1.12
   orthophosphate + d-glyceraldehyde 3-phosphate + nad+ ⇌ 3 H+ + NADH + 3-Phospho-D-glyceroyl phosphate  (cytoplasm)
   Genes: (MA-073-646) or (MA-210-156)

21. L-lactate dehydrogenase, EC 1.1.1.27
   H+ + NADH + pyruvate ⇌ nad+ + (s)-lactate  (cytoplasm)
   Genes: (MA-067-159) or (MA-323-4)

Genes: MA-101-420, MA-101-444, MA-101-592, MA-206-33, MA-270-202, MA-184-44, MA-073-219, MA-120-392, MA-055-178, MA-323-25, MA-162-389, MA-189-182, MA-073-646, MA-210-156, MA-210-246, MA-334-522, MA-153-429, MA-101-360, MA-153-446, MA-090-219, MA-139-189, MA-073-414, MA-115-3, MA-090-227, MA-173-218, MA-184-103, MA-320-50, MA-067-159, MA-323-4, MA-139-187, MA-189-159, MA-139-226, MA-139-258, MA-073-100, MA-139-133, MA-101-261, MA-139-252, MA-162-147, MA-189-376, MA-153-271, MA-120-88, MA-173-20, MA-153-224, MA-139-271